AGORA2 Bacillus cereus 95: Fructose and mannose metabolism
Organism: Bacillus cereus 95
15 reactions and 36 genes.

reaction | equation | compartment | EC | gene rule | PMID
ATP:erythritol 4-phosphotransferase | ATP + Erythritol <-> ADP + D-Erythritol 4-phosphate | cytosol | - | BCERE0016_RS05085 or WP_000759995.1 | -
D-Fructose 1-Phosphate D-Glyceraldehyde-3-Phosphate-Lyase | D-Fructose 1-phosphate <-> Dihydroxyacetone phosphate + D-Glyceraldehyde | cytosol | 4.1.2.13 | BCERE0016_RS26395 | -
Triokinase | ATP + D-Glyceraldehyde -> ADP + Glyceraldehyde 3-phosphate + H+ | cytosol | 2.7.1.28 | BCERE0016_RS01775 or BCERE0016_RS06960 or BCERE0016_RS13970 or BCERE0016_RS10815 or BCERE0016_RS00770 or BCERE0016_RS24365 or BCERE0016_RS13720 or WP_000869550.1 or BCERE0016_RS01990 or BCERE0016_RS14430 or BCERE0016_RS13665 or BCERE0016_RS10780 or BCERE0016_RS11835 | -
Fructose-2, 6-Bisphosphate 2-Phosphatase | beta-D-fructofuranose 2,6-bisphosphate(4-) + H2O -> D-Fructose 6-phosphate + phosphate | cytosol | 3.1.3.46 | BCERE0016_RS20570 or BCERE0016_RS15420 | -
ADP:D-fructose-6-phosphate 1-phosphotransferase | ADP + D-Fructose 6-phosphate <-> AMP + D-Fructose 1,6-bisphosphate + H+ | cytosol | - | BCERE0016_RS03505 or WP_001132845.1 | -
ITP:D-fructose-6-phosphate 1-phosphotransferase | D-Fructose 6-phosphate + ITP(3-) <-> D-Fructose 1,6-bisphosphate + H+ + IDP(3-) | cytosol | - | BCERE0016_RS00050 or WP_000148227.1 or BCERE0016_RS00055 | -
Mannose-6-Phosphate Isomerase | D-Mannose 6-phosphate <-> D-Fructose 6-phosphate | cytosol | 5.3.1.8 | BCERE0016_RS12880 or BCERE0016_RS16115 or BCERE0016_RS14615 | -
UTP:D-Fructose-6-Phosphate 1-Phosphotransferase | D-Fructose 6-phosphate + UTP -> D-Fructose 1,6-bisphosphate + H+ + UDP | cytosol | - | BCERE0016_RS00055 or WP_000148227.1 or BCERE0016_RS00050 | -
Fucokinase | ATP + L-fucose -> ADP + L-Fucose 1-phosphate + H+ | cytosol | 2.7.1.52 | BCERE0016_RS19295 or WP_000640848.1 | -
mannose-1-phosphate guanylyltransferase | GTP + H+ + D-Mannose 1-phosphate -> GDP-alpha-D-mannose(2-) + Diphosphate | cytosol | 2.7.7.13 | BCERE0016_RS21260 or BCERE0016_RS21260 | -
Phosphomannomutase | D-Mannose 1-phosphate <-> D-Mannose 6-phosphate | cytosol | 5.4.2.8 | BCERE0016_RS21260 or WP_001104191.1 | -
salicylaldehyde:NAD+ oxidoreductase | H2O + NAD+ + Salicylaldehyde <-> 2 H+ + NADH + Salicylic acid, o-Hydroxybenzoic acid | cytosol | - | BCERE0016_RS18885 or WP_001290617.1 or WP_000414849.1 or BCERE0016_RS11895 | -
xylose isomerase | D-glucose <-> D-Fructose | cytosol | 5.3.1.5 | BCERE0016_RS24525 or WP_000103658.1 | -
Hexokinase (D-Fructose:ATP) | ATP + D-Fructose -> ADP + D-Fructose 6-phosphate + H+ | cytosol | 2.7.1.1, 2.7.1.4 | - | -
UTP:D-Tagatose 6-phosphate 1-phosphotransferase | D-Tagatose 6-phosphate + UTP <-> H+ + D-Tagatose 1,6-biphosphate + UDP | cytosol | - | WP_000148227.1 or BCERE0016_RS00050 or BCERE0016_RS00055 | -